One subsystem of SRR9222129.asm1 (Gibbons-Lab/2021_microbiome_course_data), a genome-scale metabolic model of an organism or community that the file does not name: 4 reactions and 1 gene.
The model file names no subsystems; reactions are grouped by the subsystem or pathway that their identifiers have in BiGG, VMH, KEGG or MetaCyc, so a group may be only a fragment of its pathway.

1. Adenosylcobinamide-phosphate synthase, EC 6.3.1.10
   Adenosyl-cobyric acid + D-1-Aminopropan-2-ol O-phosphate + ATP → Adenosyl cobinamide phosphate + ADP + H+ + Phosphate  (cytosol)

2. Phosphopantothenate-cysteine ligase, EC 6.3.2.5
   D-4'-Phosphopantothenate + CTP + L-Cysteine → N-((R)-4-Phosphopantothenoyl)-L-cysteine + CDP + H+ + Phosphate  (cytosol)
   Genes: k141_80_34

3. 5-hydroxybenzimidazole synthase
   5-amino-1-(5-phospho-D-ribosyl)imidazole → 5-hydroxybenzimidazole + Formate + Ammonium + Phosphate  (cytosol)

4. 5-hydroxybenzimidazole methyltransferase
   5-hydroxybenzimidazole + 2 S-Adenosyl-L-methionine + NADPH → 2 S-Adenosyl-L-homocysteine + 5,6-Dimethylbenzimidazole + H2O + H+ + NADP+  (cytosol)

Subsystem: Vitamins and Cofactor Biosynthesis